HepG2 (SysBioChalmers/EnzymeConstrained_humanModels): Cholesterol biosynthesis 2
Organism: an organism or community that the file does not name
4 reactions and 3 genes.

1. HMR_1533, EC 1.3.1.72
   5alpha-cholesta-7,24-dien-3beta-ol + H+ + NADPH => lathosterol + NADP+  (cytosol)
   Genes: DHCR24

2. HMR 1557 (HMR_1557), EC 1.14.21.6
   H+ + lathosterol + NADH + O2 => 2 H2O + NAD+ + provitamin D3  (cytosol)
   Genes: SC5D

3. Cholesterol:NADP+ Delta7-Oxidoreductase (HMR_1565), EC 1.3.1.21
   H+ + NADPH + provitamin D3 => cholesterol + NADP+  (cytosol)
   Genes: DHCR7

4. HMR_1558, EC 1.14.21.6
   H+ + lathosterol + NADPH + O2 => 2 H2O + NADP+ + provitamin D3  (cytosol)
   Genes: SC5D

Genes: DHCR24, SC5D, DHCR7